AGORA2 Salmonella enterica subsp enterica serovar Enteritidis str 607308 19: Reactions with no subsystem
Organism: Salmonella enterica subsp enterica serovar Enteritidis str 607308 19
31 reactions and 17 genes.

- ADP [cytosol] + 4 proton [periplasm] + hydrogenphosphate [cytosol] -> ATP [cytosol] + Water [cytosol] + 3 proton [cytosol]. ATP synthase (four protons for one ATP), periplasmatic, no gene assigned.
- 2 proton [cytosol] + 0.5 O2 [cytosol] + Ubiquinol-8 [cytosol] -> Water [cytosol] + 2 proton [periplasm] + Ubiquinone-8 [cytosol]. cytochrome oxidase bd (ubiquinol-8: 2 protons), periplasmatic, no gene assigned.
- Formate [cytosol] + 3 proton [cytosol] + Ubiquinone-8 [cytosol] -> Carbon dioxide [cytosol] + 2 proton [periplasm] + Ubiquinol-8 [cytosol]. formate dehydrogenase (quinone-8: 2 protons), periplasmatic, no gene assigned.
- Reduced ferredoxin + Nicotinamide adenine dinucleotide phosphate -> Oxidized ferredoxin + proton + Nicotinamide adenine dinucleotide phosphate - reduced in the cytosol. frdo (EC 1.18.1.2), encoded by SEEE0819_RS26840.
- Hydrogen [cytosol] + 2 proton [cytosol] + Ubiquinone-8 [cytosol] -> 2 proton [periplasm] + Ubiquinol-8 [cytosol]. hydrogenase (ubiquinone-8: 2 protons), periplasmatic, no gene assigned.
- proton + Nicotinamide adenine dinucleotide - reduced + Ubiquinone-8 -> Nicotinamide adenine dinucleotide + Ubiquinol-8 in the cytosol. NADH dehydrogenase (ubiquinone-8 ) (EC 1.6.5.3), encoded by SEEE0819_RS37330.
- 4.5 proton [cytosol] + Nicotinamide adenine dinucleotide - reduced [cytosol] + Ubiquinone-8 [cytosol] -> 3.5 proton [periplasm] + Nicotinamide adenine dinucleotide [cytosol] + Ubiquinol-8 [cytosol]. NADH dehydrogenase (ubiquinone-8 & 3.5 protons), periplasmatic, no gene assigned.
- 2 proton [cytosol] + Nitrate [cytosol] + Ubiquinol-8 [cytosol] -> Water [cytosol] + 2 proton [periplasm] + Nitrite [cytosol] + Ubiquinone-8 [cytosol]. Nitrate reductase (Ubiquinol-8), periplasmatic, no gene assigned.
- 5 proton + 3 Nicotinamide adenine dinucleotide - reduced + Nitrite -> 2 Water + 3 Nicotinamide adenine dinucleotide + Ammonium in the cytosol. nitrite Reductase (NADH) (EC 1.7.1.15), encoded by 887069.3.4154_51.peg.
- 5 proton + 3 Nicotinamide adenine dinucleotide phosphate - reduced + Nitrite -> 2 Water + 3 Nicotinamide adenine dinucleotide phosphate + Ammonium in the cytosol. Nitrite reductase (NADP) (EC 1.7.1.4), encoded by 887069.3.4154_51.peg.
- 6 Ferricytochrome c + 2 Water + Ammonium <-> 6 Ferrocytochrome C + 8 proton + Nitrite in the cytosol. Cytochrome c nitrite reductase (EC 1.7.2.2), encoded by SEEE0819_RS29655.
- Nitrate [periplasm] + Ubiquinol-8 [cytosol] -> Water [periplasm] + Nitrite [periplasm] + Ubiquinone-8 [cytosol]. Respiratory nitrate reductase, periplasmic (Ubiquinol), periplasmatic, no gene assigned.
- 2 proton [periplasm] + 3 Menaquinol 8 [cytosol] + Nitrite [periplasm] -> 2 Water [periplasm] + 3 Menaquinone 8 [cytosol] + Ammonium [periplasm]. Ammonia-forming cytochrome c nitrite reductase, periplasmic (Menaquinol), periplasmatic, no gene assigned.
- Hydrogen [cytosol] + 2 proton [cytosol] + Menaquinone 8 [cytosol] -> 2 proton [periplasm] + Menaquinol 8 [cytosol]. Hydrogenase (menaquinone8: 2 protons), periplasmatic, no gene assigned.
- 4 proton [cytosol] + Menaquinol 8 [cytosol] + 0.5 O2 [cytosol] -> Water [cytosol] + 4 proton [periplasm] + Menaquinone 8 [cytosol]. Cytochrome oxidase, proton pump (Menaquinol), periplasmatic, no gene assigned.
- proton + Menaquinone 8 + Nicotinamide adenine dinucleotide - reduced -> Menaquinol 8 + Nicotinamide adenine dinucleotide in the cytosol. NADH dehydrogenase (menaquinone-8 & 0 protons) (EC 1.6.5.3), encoded by SEEE0819_RS37330.
- 2 proton [cytosol] + Menaquinol 8 [cytosol] + 0.5 O2 [cytosol] -> Water [cytosol] + 2 proton [periplasm] + Menaquinone 8 [cytosol]. cytochrome oxidase bd (menaquinol-8: 2 protons), periplasmatic, no gene assigned.
- 0.0030965 10-Formyltetrahydrofolate + 0.0030965 2-Demethylmenaquinone 8 + 0.0030965 5-Methyltetrahydrofolate + 0.0030965 acyl carrier protein + 0.025011 Peptidoglycan polymer (n subunits) + 0.0030965 Adenosylcobalamin + 0.42793 L-alanine + 0.0030965 S-Adenosyl-L-methionine + 0.2467 L-arginine + 0.20083 L-asparagine + 0.20083 L-aspartate + 40.1102 ATP + 0.0030965 calcium(2+) + 0.0030965 Chloride + 0.010648 cardiolipin (tetraoctadecanoyl, n-C18:0) + 0.010648 cardiolipin (14-methyl-hexadecanoyl, anteiso-C17) + 0.010648 cardiolipin (15-methyl-hexadecanoyl, iso-C17) + 0.0030965 Coenzyme A + 0.0030965 Co2+ + 0.025011 core oligosaccharide lipid A + 0.084104 CTP + 0.0030965 Cu2+ + 0.076147 L-cysteine + 0.01538 dATP + 0.016661 dCTP + 0.016661 dGTP + DNA replication + 0.02504 dTDP-L-rhamnose + 0.01538 dTTP + 0.0030965 Flavin adenine dinucleotide oxidized + 0.0030965 Fe2+ + 0.0030965 Fe3+ + 0.21909 L-glutamine + 0.21909 L-glutamate + 0.50987 Glycine + 0.0030965 Reduced glutathione + 0.13541 GTP + 35.5403 Water + 0.079264 L-histidine + 0.2418 L-isoleucine + 0.0030965 potassium + 0.02504 KDO(2)-lipid IV(A) with laurate + 0.37539 L-leucine + 0.28544 L-lysine + 0.1278 L-methionine + 0.0030965 magnesium + 0.0030965 Mn2+ + 0.0030965 Menaquinone 8 + 0.0030965 Nicotinamide adenine dinucleotide + 0.0030965 Nicotinamide adenine dinucleotide phosphate + 0.010648 phosphatidylethanolamine (dioctadecanoyl, n-C18:0) + 0.010648 Phosphatidylethanolamine (14-methyl-hexadecanoyl, anteiso-C17) + 0.010648 Phosphatidylethanolamine (15-methyl-hexadecanoyl, iso-C17) + 0.010648 Phosphatidylglycerol (dioctadecanoyl, n-C18:0) + 0.010648 Phosphatidylglycerol (14-methyl-hexadecanoyl, anteiso-C17) + 0.010648 Phosphatidylglycerol (15-methyl-hexadecanoyl, iso-C17) + 0.15452 L-phenylalanine + 0.0030965 Protoheme + 0.18435 L-proline + Protein biosynthesis + 0.0030965 Putrescine + 0.0030965 Pyridoxal 5-phosphate + 0.0030965 Ubiquinone-8 + 0.0030965 Riboflavin + RNA transcription + 0.17946 L-serine + 0.0030965 Siroheme + 0.0030965 sulfate + 0.0030965 Spermidine + 0.0030965 5,6,7,8-Tetrahydrofolate + 0.0030965 Thiamine diphosphate + 0.21107 L-threonine + 0.047202 L-tryptophan + 0.12068 L-tyrosine + 0.025011 Undecaprenyl diphosphate + 0.090832 UTP + 0.35223 L-valine + 0.0030965 Zinc -> 0.025011 Peptidoglycan polymer (n-1 subunits) + 40 ADP + 0.0030965 apoprotein + Produced biomass + 0.0030965 Cobinamide + 0.0030965 5,6-Dimethylbenzimidazole + 40 proton + 39.9969 hydrogenphosphate + 0.4846 Diphosphate in the cytosol. bio1, no gene assigned.
- Dimethyl sulfoxide + Menaquinol 8 -> Dimethyl sulfide + Water + Menaquinone 8 in the cytosol. Dimethyl sulfoxide reductase (Menaquinol 8) (EC 1.8.5.3), encoded by (SEEE0819_RS44410 or SEEE0819_RS43065) and (SEEE0819_RS29505 or SEEE0819_RS43060) and (SEEE0819_RS43055 or SEEE0819_RS29500 or SEEE0819_RS44420).
- Dimethyl sulfoxide [periplasm] + Menaquinol 8 [cytosol] -> Dimethyl sulfide [periplasm] + Water [periplasm] + Menaquinone 8 [cytosol]. Dimethyl sulfoxide reductase (Menaquinol), periplasmatic, no gene assigned.
- 2 proton [cytosol] + Menaquinol 8 [cytosol] + Nitrate [cytosol] -> Water [cytosol] + 2 proton [periplasm] + Menaquinone 8 [cytosol] + Nitrite [cytosol]. Nitrate reductase (Menaquinol-8), periplasmatic, no gene assigned.
- Menaquinol 8 [cytosol] + Nitrate [periplasm] -> Water [periplasm] + Menaquinone 8 [cytosol] + Nitrite [periplasm]. Respiratory nitrate reductase, periplasmic (Menaquinol), periplasmatic, no gene assigned.
- 2 proton [periplasm] + Nitrite [periplasm] + 3 Ubiquinol-8 [cytosol] -> 2 Water [periplasm] + Ammonium [periplasm] + 3 Ubiquinone-8 [cytosol]. Ammonia-forming cytochrome c nitrite reductase, periplasmic (Ubiquinol), periplasmatic, no gene assigned.
- proton + Menaquinol 8 + Trimethylamine N-oxide -> Water + Menaquinone 8 + trimethylamine in the cytosol. Trimethylamine N-oxide reductase (menaquinol 8) (EC 1.6.6.9), encoded by (SEEE0819_RS44410 or SEEE0819_RS43065) and (SEEE0819_RS43055 or SEEE0819_RS44420 or SEEE0819_RS29500) and (SEEE0819_RS43060 or SEEE0819_RS29505).
- proton [periplasm] + Menaquinol 8 [cytosol] + Trimethylamine N-oxide [periplasm] -> Water [periplasm] + Menaquinone 8 [cytosol] + trimethylamine [periplasm]. Trimethylamine N-oxide reductase menaquinol 8 (extracellular) irreversible, periplasmatic, no gene assigned.
- 2-Demethylmenaquinol 8 [cytosol] + proton [periplasm] + Trimethylamine N-oxide [periplasm] <-> 2-Demethylmenaquinone 8 [cytosol] + Water [periplasm] + trimethylamine [periplasm]. Trimethylamine N-oxide reductase demethylmenaquinol 8 (extracellular), periplasmatic, no gene assigned.
- 2-Demethylmenaquinone 8 + Hydrogen -> 2-Demethylmenaquinol 8 in the cytosol. Hydrogenase (Demethylmenaquinone-8: 2 protons) (EC 1.12.99.6), encoded by (SEEE0819_RS46240 or SEEE0819_RS31695 or SEEE0819_RS35700) and (SEEE0819_RS46235 or SEEE0819_RS31680 or SEEE0819_RS35705).
- 2-Demethylmenaquinol 8 + Dimethyl sulfoxide -> 2-Demethylmenaquinone 8 + Dimethyl sulfide + Water in the cytosol. Dimethyl sulfoxide reductase (Demethylmenaquinol 8) (EC 1.8.5.3), encoded by (SEEE0819_RS44410 or SEEE0819_RS43065) and (SEEE0819_RS43060 or SEEE0819_RS29505) and (SEEE0819_RS44420 or SEEE0819_RS29500 or SEEE0819_RS43055).
- 2-Demethylmenaquinone 8 + proton + Nicotinamide adenine dinucleotide - reduced -> 2-Demethylmenaquinol 8 + Nicotinamide adenine dinucleotide in the cytosol. NADH dehydrogenase (demethylmenaquinone-8 & 0 protons) (EC 1.6.5.3), encoded by SEEE0819_RS37330.
- 2-Demethylmenaquinol 8 [cytosol] + Dimethyl sulfoxide [periplasm] -> 2-Demethylmenaquinone 8 [cytosol] + Dimethyl sulfide [periplasm] + Water [periplasm]. Dimethyl sulfoxide reductase (2-demethylmenaquinone), periplasmatic, no gene assigned.
- 2-Demethylmenaquinol 8 + proton + Trimethylamine N-oxide -> 2-Demethylmenaquinone 8 + Water + trimethylamine in the cytosol. Trimethylamine N-oxide reductase (demethylmenaquinol 8) (EC 1.6.6.9), encoded by (SEEE0819_RS29505 or SEEE0819_RS43060) and (SEEE0819_RS29500 or SEEE0819_RS44420 or SEEE0819_RS43055) and (SEEE0819_RS43065 or SEEE0819_RS44410).

Genes: SEEE0819_RS44410, SEEE0819_RS43065, SEEE0819_RS29505, SEEE0819_RS43060, SEEE0819_RS43055, SEEE0819_RS29500, SEEE0819_RS44420, SEEE0819_RS26840, SEEE0819_RS46240, SEEE0819_RS31695, SEEE0819_RS35700, SEEE0819_RS46235, SEEE0819_RS31680, SEEE0819_RS35705, SEEE0819_RS37330, 887069.3.4154_51.peg, SEEE0819_RS29655